bin.3.orig (franciscozorrilla/metaGEM), a genome-scale metabolic model of an organism or community that the file does not name: subsystems with one or two reactions
The model file names no subsystems; reactions are grouped by the subsystem or pathway that their identifiers have in BiGG, VMH, KEGG or MetaCyc, so a group may be only a fragment of its pathway.

1. 3-oxoadipyl-CoA thiolase, EC 2.3.1.174
   Coenzyme A + 3-Oxoadipyl-CoA -> Acetyl-CoA + Succinyl-CoA  (cytosol)
   Genes: NODE_106_length_12530_cov_3_572505
Subsystem: Benzoate degradation

1. 4-hydroxybutanoyl-CoA dehydratase
   4-Hydroxybutanoyl-CoA -> H2O + Vinylacetyl-CoA  (cytosol)
   Genes: NODE_523_length_5180_cov_3_310439
2. HCO3 equilibration reaction, EC 4.2.1.1
   CO2 + H2O <-> H+ + Bicarbonate  (cytosol)
   Genes: none (spontaneous)
Subsystem: Butanoate metabolism

1. Phosphoacetylglucosamine mutase, EC 5.4.2.3
   N-Acetyl-D-glucosamine 6-phosphate <-> N-Acetyl-D-glucosamine 1-phosphate  (cytosol)
Subsystem: Aminosugars metabolism

1. Acyl-CoA dehydrogenase (butanoyl-CoA), EC 1.3.99.2
   Crotonoyl-CoA + H+ + Nicotinamide adenine dinucleotide - reduced -> Butanoyl-CoA + Nicotinamide adenine dinucleotide  (cytosol)
   Genes: NODE_313_length_6980_cov_3_905560 or NODE_565_length_4862_cov_3_274808
2. Acyl-CoA dehydrogenase (hexanoyl-CoA), EC 1.3.1.44
   H+ + Trans-Hex-2-enoyl-CoA + Nicotinamide adenine dinucleotide - reduced -> Hexanoyl-CoA (n-C6:0CoA) + Nicotinamide adenine dinucleotide  (cytosol)
   Genes: NODE_313_length_6980_cov_3_905560 or NODE_565_length_4862_cov_3_274808
Subsystem: Fatty Acid Degradation

1. Acetoin dehydrogenase
   Coenzyme A + Nicotinamide adenine dinucleotide + R Acetoin -> Acetaldehyde + Acetyl-CoA + H+ + Nicotinamide adenine dinucleotide - reduced  (cytosol)
   Genes: NODE_94_length_13794_cov_3_539777
Subsystem: Alternate Carbon, Butanediol Metabolism

1. Phosphoribosylaminoimidazole carboxylase, EC 4.1.1.21
   5-amino-1-(5-phospho-D-ribosyl)imidazole + CO2 <-> 5-amino-1-(5-phospho-D-ribosyl)imidazole-4-carboxylate + H+  (cytosol)
Subsystem: IMP Biosynthesis

1. Aldehyde dehydrogenase  formaldehyde  NAD, EC 1.2.1.46
   Formaldehyde + H2O + Nicotinamide adenine dinucleotide -> Formate + 2 H+ + Nicotinamide adenine dinucleotide - reduced  (cytosol)
Subsystem: Redox Metabolism

1. Aldehyde dehydrogenase (indole-3-acetaldehyde, NAD), EC 1.2.1.3
   H2O + Nicotinamide adenine dinucleotide + Indole 3 acetaldehyde -> 2 H+ + Nicotinamide adenine dinucleotide - reduced + Indole 3 acetate  (cytosol)
2. Tryptophan transaminase, EC 2.6.1.27
   2-Oxoglutarate + L-Tryptophan <-> L-Glutamate + Indolepyruvate  (cytosol)
Subsystem: Tryptophan metabolism

1. S-adenosylmethione:2-demthylmenaquinone methyltransferase (menaquinone 8)
   2-Demethylmenaquinone 8 + S-Adenosyl-L-methionine + H+ -> S-Adenosyl-L-homocysteine + Menaquinol 8  (cytosol)
Subsystem: Ubiquinone Biosynthesis

1. Arginine/ornithine antiporter
   Ornithine [cytosol] + L-Arginine [extracellular space] <-> L-Arginine [cytosol] + Ornithine [extracellular space]
Subsystem: ARG transport

1. Betaine-aldehyde dehydrogenase, EC 1.2.1.8
   Betaine aldehyde + H2O + Nicotinamide adenine dinucleotide phosphate -> Glycine betaine + 2 H+ + Nicotinamide adenine dinucleotide phosphate - reduced  (cytosol)
Subsystem: Alternate Carbon and Nitrogen source, Amines and Polyamines Metabolism

1. Carbamate kinase, EC 2.7.2.2
   ATP + CO2 + Ammonium <-> ADP + Carbamoyl phosphate + 2 H+  (cytosol)
   Genes: NODE_33_length_25751_cov_3_525918
Subsystem: Nitrogen metabolism

1. Choline dehydrogenase, EC 1.1.1.1
   Choline + Nicotinamide adenine dinucleotide -> Betaine aldehyde + H+ + Nicotinamide adenine dinucleotide - reduced  (cytosol)
   Genes: NODE_328_length_6734_cov_3_045516
Subsystem: Other Amino Acid Metabolism

1. Deoxyadenosine kinase, EC 2.7.1.76
   ATP + Deoxyadenosine -> ADP + DAMP + H+  (cytosol)
Subsystem: Purine metabolism

1. DHORD3, EC 1.3.3.1
   (S)-Dihydroorotate + Menaquinone 6 <-> Orotate + Menaquinol 6  (cytosol)
Subsystem: UTP/CTP de novo Synthesis

1. 1,2-Dihydroxy-1,2-dihydrophenylacetyl-CoA Hydratase/Isomerase/Ketothiolase complex
   Coenzyme A + 2 H2O + 1,2-Dihydroxy-1,2-dihydrophenylacetyl-CoA -> (3S)-3-Hydroxyadipyl-CoA + Acetyl-CoA + H+ + H2  (cytosol)
Subsystem: Phenylacetyl-CoA pathway

1. Glycine cleavage complex, EC 2.1.2.10
   5,6,7,8-Tetrahydrofolate + S Aminomethyldihydrolipoylprotein -> 5,10-Methylenetetrahydrofolate + Ammonium + Dihydrolipolprotein  (cytosol)
Subsystem: One carbon pool by folate

1. Alpha glucosidase, EC 3.2.1.20
   H2O + Maltose -> 2 D-Glucose  (cytosol)
   Genes: NODE_141_length_10885_cov_3_260757
Subsystem: Starch and sucrose metabolism

1. 2C-methyl-D-erythritol 2,4 cyclodiphosphate dehydratase
   2-C-methyl-D-erythritol 2,4-cyclodiphosphate + H+ -> 1-hydroxy-2-methyl-2-(E)-butenyl 4-diphosphate + H2O  (cytosol)
Subsystem: Polyprenyl Metabolism

1. Myo Inositol 1 phosphate synthase, EC 5.5.1.4
   D-Glucose 6-phosphate -> 1D-myo-Inositol 1-phosphate  (cytosol)
Subsystem: Inositol phosphate metabolism

1. 5,10-methylenetetrahydrofolate reductase (Ferredoxin) Electron bifurcating
   H+ + 5,10-Methylenetetrahydrofolate + 2 Nicotinamide adenine dinucleotide - reduced + Ferredoxin (oxidized form 4:2) <-> 5-Methyltetrahydrofolate + 2 Nicotinamide adenine dinucleotide + Ferredoxin (reduced form 4:2)  (cytosol)
Subsystem: Wood Ljungadhl Pathway

1. NAPRTase, EC 2.4.2.11
   H+ + Nicotinate + 5-Phospho-alpha-D-ribose 1-diphosphate -> Nicotinate D-ribonucleotide + Diphosphate  (cytosol)
   Genes: NODE_276_length_7356_cov_3_258458
Subsystem: Nicotinate and nicotinamide metabolism

1. Nucleoside-triphosphatase (ATP), EC 3.6.4.9
   ATP + H2O -> ADP + H+ + Phosphate  (cytosol)
   Genes: NODE_191_length_9357_cov_3_401097 or NODE_543_length_5007_cov_3_300687
2. ATP maintenance requirement, EC 3.6.1.15, 3.6.1.3, 3.6.1.5
   ATP + H2O -> ADP + H+ + Phosphate  (cytosol)
   Genes: none (spontaneous)
Subsystem: Biomass and maintenance functions

1. Ornithine transport via ABC system, EC 3.6.3.21
   ATP [cytosol] + H2O [cytosol] + Ornithine [extracellular space] -> ADP [cytosol] + H+ [cytosol] + Ornithine [cytosol] + Phosphate [cytosol]
   Genes: NODE_142_length_10760_cov_3_011210
Subsystem: ORN transport

1. Pyruvate dehydrogenase (lipoamide), EC 1.2.4.1
   H+ + Pyruvate + Lipoamide -> CO2 + S-Acetyldihydrolipoamide  (cytosol)
2. Pyruvate dehydrogenase (dihydrolipoamide) reversible, EC 2.3.1.12
   Coenzyme A + S-Acetyldihydrolipoamide <-> Acetyl-CoA + Dihydrolipoamide  (cytosol)
Subsystem: Gluconeogenesis

1. Phenylacetyl-CoA oxygenase/reductase
   H2 + O2 + Phenylacetyl-CoA -> 1,2-Dihydroxy-1,2-dihydrophenylacetyl-CoA  (cytosol)
Subsystem: Phenylalanine metabolism

1. Phosphoribosylpyrophosphate synthetase, EC 2.7.6.1
   ATP + Alpha-D-Ribose 5-phosphate <-> AMP + H+ + 5-Phospho-alpha-D-ribose 1-diphosphate  (cytosol)
   Genes: NODE_1008_length_3405_cov_3_800597
Subsystem: Histidine metabolism

1. Phosphoribulokinase, EC 2.7.1.19
   ATP + D-Ribulose 5-phosphate -> ADP + H+ + D-Ribulose 1,5-bisphosphate  (cytosol)
Subsystem: Calvin cycle/Pentose phosphate pathway

1. Succinyl-coA reductase (NADPH), EC 1.2.1.76
   H+ + Nicotinamide adenine dinucleotide phosphate - reduced + Succinyl-CoA <-> Coenzyme A + Nicotinamide adenine dinucleotide phosphate + Succinic semialdehyde  (cytosol)
Subsystem: Oxidoreduction of electron transfer metabolites

1. L-allo-Threonine Aldolase, EC 4.1.2.5
   L-Allo-threonine -> Acetaldehyde + Glycine  (cytosol)
   Genes: NODE_152_length_10425_cov_3_227194
2. Threonine aldolase, EC 4.1.2.5
   L-Threonine -> Acetaldehyde + Glycine  (cytosol)
   Genes: NODE_152_length_10425_cov_3_227194
Subsystem: Glycine, serine, alanine, and threonine metabolism

1. Anthranilate synthase 2, EC 4.1.3.27
   Chorismate + Ammonium -> Anthranilate + H+ + H2O + Pyruvate  (cytosol)
Subsystem: Phenylalanine, tyrosine and tryptophan biosynthesis

1. Phosphopantothenate-cysteine ligase, EC 6.3.2.5
   D-4'-Phosphopantothenate + CTP + L-Cysteine -> N-((R)-4-Phosphopantothenoyl)-L-cysteine + CDP + H+ + Phosphate  (cytosol)
Subsystem: Vitamins and Cofactor Biosynthesis